SRR9205982.asm1 (Gibbons-Lab/2021_microbiome_course_data): Metabolite Repair
Organism: an organism or community that the file does not name
8 reactions and 1 gene.
The model file names no subsystems; reactions are grouped by the subsystem or pathway that their identifiers have in BiGG, VMH, KEGG or MetaCyc, so a group may be only a fragment of its pathway.

1. NADH hydratase
   H2O + NADH => (R)-NADHX  (cytosol)
   Genes: k141_60_213 (can also be spontaneous)

2. NADHX epimerase
   Adenosine 5'-(3-{5-[(2S)-5-carbamoyl-2-hydroxy-3,4-dihydropyridin-1-yl]-5-deoxy-?-D-ribofuranosyl} dihydrogen diphosphate) <=> (R)-NADHX  (cytosol)

3. NADH hydratase
   H2O + NADH => Adenosine 5'-(3-{5-[(2S)-5-carbamoyl-2-hydroxy-3,4-dihydropyridin-1-yl]-5-deoxy-?-D-ribofuranosyl} dihydrogen diphosphate)  (cytosol)
   Genes: k141_60_213 (can also be spontaneous)

4. NADHX dehydratase
   ADP + Adenosine 5'-(3-{5-[(2S)-5-carbamoyl-2-hydroxy-3,4-dihydropyridin-1-yl]-5-deoxy-?-D-ribofuranosyl} dihydrogen diphosphate) => AMP + H+ + NADH + Phosphate  (cytosol)

5. NADPH hydratase
   H2O + NADPH => (R)-NADPHX  (cytosol)
   Genes: k141_60_213 (can also be spontaneous)

6. NADPHX epimerase
   (R)-NADPHX <=> (S)-NADPHX  (cytosol)

7. NADPHX dehydratase
   ADP + (S)-NADPHX => AMP + H+ + NADPH + Phosphate  (cytosol)

8. NADPH hydratase
   H2O + NADPH => (S)-NADPHX  (cytosol)
   Genes: k141_60_213 (can also be spontaneous)